One subsystem of EMBL GEMs Catonella morbi ATCC 51271, a genome-scale metabolic model of Catonella morbi ATCC 51271: 7 reactions and 8 genes.
The model file names no subsystems; reactions are grouped by the subsystem or pathway that their identifiers have in BiGG, VMH, KEGG or MetaCyc, so a group may be only a fragment of its pathway.

reaction | equation | compartment | EC | gene rule | PMID
Alanyl aminopeptidase (cys-gly) | Cys-Gly + H2O => L-Cysteine + Glycine | cytosol | 3.4.13.18 | WP_023353461.1 or WP_023353948.1 | -
Cysteine Desulfhydrase | L-Cysteine + H2O => Hydrogen sulfide + Ammonium + Pyruvate | cytosol | 4.4.1.8 | WP_023354478.1 | -
Cysteine synthase | O-Acetyl-L-serine + Hydrogen sulfide => Acetate + L-Cysteine + H+ | cytosol | 2.5.1.65 | WP_035039528.1 or WP_035041171.1 | -
Cysteine desulfurase | L-Cysteine => L-Alanine + Sulfur | cytosol | - | WP_023353461.1 | -
Sulfate adenyltransferase | ATP + GTP + H2O + Sulfate => Adenosine 5'-phosphosulfate + GDP + Phosphate + Diphosphate | cytosol | 2.7.7.4 | WP_023354212.1 | -
Serine O-acetyltransferase | Acetyl-CoA + L-Serine <=> O-Acetyl-L-serine + Coenzyme A | cytosol | 2.3.1.30 | WP_023353931.1 | -
O-acetyl-L-serine sulfhydrylase | O-Acetyl-L-serine + Thiosulfate => Acetate + S-Sulfo-L-cysteine | cytosol | 2.5.1.47 | WP_084295362.1 | -

Genes: WP_023353461.1, WP_023353948.1, WP_023354478.1, WP_035039528.1, WP_035041171.1, WP_023354212.1, WP_023353931.1, WP_084295362.1

Subsystem: Cysteine Metabolism